1697787.0 (lanl/friendlyNets): Glycolysis / Gluconeogenesis
Organism: Clostridia bacterium UC5.1-1D10
12 reactions and 22 genes.
The model file names no subsystems; reactions are grouped by the subsystem or pathway that their identifiers have in BiGG, VMH, KEGG or MetaCyc, so a group may be only a fragment of its pathway.

1. D-Glyceraldehyde-3-phosphate:NAD+ oxidoreductase(phosphorylating) (rxn00781_c0), EC 1.2.1.12, 1.2.1.59
   NAD + Phosphate + Glyceraldehyde3-phosphate <=> 1,3-Bisphospho-D-glycerate + NADH + H+  (cytosol)
   Genes: MCX7923634.1

2. ATP:3-phospho-D-glycerate 1-phosphotransferase (rxn01100_c0), EC 2.7.2.3
   3-Phosphoglycerate + ATP <=> ADP + 1,3-Bisphospho-D-glycerate  (cytosol)
   Genes: MCX7923633.1

3. beta-D-Glucose 6-phosphate ketol-isomerase (rxn02380_c0), EC 5.3.1.9
   beta-D-Glucose 6-phosphate <=> D-fructose-6-phosphate  (cytosol)
   Genes: MCX7922483.1

4. (S)-Lactate:NAD+ oxidoreductase (rxn00499_c0), EC 1.1.1.27
   NAD + L-Lactate <=> NADH + Pyruvate + H+  (cytosol)
   Genes: MCX7923362.1 or MCX7921804.1

5. ATP:pyruvate 2-O-phosphotransferase (rxn00148_c0), EC 2.7.1.40
   ATP + Pyruvate => Phosphoenolpyruvate + ADP + H+  (cytosol)
   Genes: MCX7922669.1

6. 2-phospho-D-glycerate hydro-lyase (phosphoenolpyruvate-forming) (rxn00459_c0), EC 4.2.1.11
   2-Phospho-D-glycerate <=> H2O + Phosphoenolpyruvate  (cytosol)
   Genes: MCX7923627.1

7. pyruvate:thiamin diphosphate acetaldehydetransferase (decarboxylating) (rxn00011_c0), EC 1.2.4.1, 2.2.1.6, 4.1.1.1
   Pyruvate + TPP + H+ => 2-Hydroxyethyl-ThPP + CO2  (cytosol)
   Genes: (MCX7922872.1 or MCX7923078.1) and (MCX7922973.1 or MCX7922871.1 or MCX7921174.1)

8. pyruvate:ferredoxin 2-oxidoreductase (CoA-acetylating) (rxn13974_c0), EC 1.2.7.-, 1.2.7.1
   CoA + Pyruvate + 2 Oxidizedferredoxin => CO2 + Acetyl-CoA + H+ + 2 Reducedferredoxin  (cytosol)
   Genes: MCX7922745.1 or MCX7922747.1 or MCX7922746.1 or MCX7922744.1

9. 2-Phospho-D-glycerate 2,3-phosphomutase (rxn01106_c0), EC 5.4.2.1, 5.4.2.11, 5.4.2.12
   2-Phospho-D-glycerate <=> 3-Phosphoglycerate  (cytosol)
   Genes: MCX7923632.1

10. Ethanol:NAD+ oxidoreductase (rxn00543_c0), EC 1.1.1.1, 1.1.1.71
   Ethanol + NAD <=> NADH + H+ + Acetaldehyde  (cytosol)
   Genes: MCX7920479.1 or MCX7922308.1 or MCX7920694.1

11. Acetaldehyde:NAD+ oxidoreductase (rxn00506_c0), EC 1.2.1.3, 1.2.1.5
   H2O + NAD + Acetaldehyde => NADH + Acetate + 2 H+  (cytosol)
   Genes: MCX7922347.1

12. Acetate:CoA ligase (AMP-forming) (rxn00175_c0), EC 6.2.1.1
   ATP + CoA + Acetate => PPi + AMP + Acetyl-CoA + H+  (cytosol)
   Genes: MCX7921529.1